SRR9222461.asm1 (Gibbons-Lab/2021_microbiome_course_data): Exchange and demand reactions
Organism: an organism or community that the file does not name
226 reactions.

Boundary reactions, cytosol, leaves the system: (2R,4S)-2-methyl-2,3,3,4-tetrahydroxytetrahydrofuran.

Boundary reactions, extracellular space, both ways: (R)-Propane-1,2-diol; 1,5-Diaminopentane; 2,5-diketo-D-gluconate; 2 Hydroxymethyl phenol; N 2 methyl 3 5 dinitrophenyl 4 methyl 3 5 dinitroaniline; 2 methylpropanoic acid; 2-Phosphoglycolate; N N bis 3 5 dinitrotolyl amine; 3 Hydroxy 4 acetylthiobutanoic acid; 3 methylbutanoic acid; 3-Oxoadipate; 4-Aminobutanoate; 4-Aminobenzoate; 4-Hydroxy-benzyl alcohol; Trans 4 Hydroxy L proline; 4 Oxopentanoate; 5-Dehydro-D-gluconate; 5'-deoxyribose; L-alanine-L-glutamate; 3 Hydroxy 6acetylthiohexanoic acid; 3 hydroxynonanoic acid; L Arabinitol; Acetaldehyde; N-Acetyl-D-glucosamine; N-Acetyl-D-mannosamine; N-Acetylneuraminate; R Acetoin; Adenine; Ala L asp L; Ala L glu L; D-Alanine; L-Alanine; N-Acetyl-D-glucosamine(anhydrous)N-Acetylmuramic acid; L-Arabinose; Arbutin; L-Arginine; L-Ascorbate; L-Asparagine; L-Aspartate; Biotin; Calcium; Cellobiose; Cys Gly; Choline; Choline sulfate; N,N'-diacetylchitobiose; Citrate; Chloride; CO2; Carbon monoxide; Coenzyme A; Co2+; L-Carnitine; Copper; L-Cysteine; 2,3-dihydroxybenzoate; Dextrin; Deoxyribose; Enterochelin; Formaldehyde; Fe2+; Iron (Fe3+); Fe(III)dicitrate; Ferrypyoverdine P putida KT2440 specific; Fe-enterobactin; Folate; N-Formimidoyl-L-glutamate; D-Fructose; Fructoselysine; Sn-Glycero-3-phosphocholine; Sn-Glycero-3-phosphoethanolamine; Sn-Glycero-3-phospho-1-inositol; Glycerophosphoserine; Beta D-Galactose; D-Galactose; D-Galactarate; D Galactarate; Galactomannan(n=4 repeat units mannose, alpha-1,4 man); Galactomannan(n=6 repeat units mannose, alpha-1,4 man); Galactitol; D-Galacturonate; D-Glucosamine; Glycolaldehyde; D-Glucose; Alpha D-glucose; Glucomannan (n=4 repeat units, glc beta-1,4 man); Glucomannan (n=6 repeat units, glc beta-1,4 man); D Gluconate; D-Gluconate; D-Glucuronate; L-Glutamine; L-Glutamate; Beta-1,3/1,4-glucan (Barley, n=4, Glc beta1->3,4 Glc); Beta-1,3/1,4-glucan (Barley, n=6, Glc beta1->3,4 Glc); Gly asn L; Gly asp L; Glycine; Gly glu L; Gly pro L C7H12N2O3; Glycine betaine; Glycerol 3-phosphate; Glycolate; Reduced glutathione; Guanine; H2O; Hydrogen sulfide; H+; Hydroxylamine; Bicarbonate; L-Histidine; Hydroquinone; Hexanoate (n-C6:0); Hypoxanthine; Isobutanol; L-Idonate; L-Isoleucine; Indole; Myo-Inositol; Iron bound extracellular staphyloferrin A; Iron bound extracellular staphyloferrin B; Potassium; Lactose; L-Leucine; Laminaribiose; Linoleic acid (all cis C18:2) n-6; L-Lysine; L-Lyxose; M-Xylene; Alpha Methyl D glucoside; D-Malate; L-Malate; Maltose; Maltoheptaose; Maltohexaose; Maltotriose; Maltotetraose; D-Mannose; 2(alpha-D-Mannosyl)-D-glycerate; Mannotetraose; Beta Methylglucoside; Melibiose; Methanol; Met L ala L C8H16N2O3S; D-Methionine; L-Methionine; 1-O-methyl-Beta-D-glucuronate; L methionine R oxide; L Methionine S oxide; L-methionine-R-sulfoxide; L-Methionine Sulfoxide.

Boundary reactions, extracellular space, both ways: Magnesium; Manganese; D-Mannitol 1-phosphate; D-Mannitol; Molybdate; Nitrogen; Nicotinate; Nicotinamide; Ammonium; NMN; Nitrite; Nitrate; Nitric oxide; O2; Ornithine; P-methyltoluene; Phenylacetaldehyde; Phenylethyl alcohol; Phenethylamine; L-Phenylalanine; Protoheme; Phosphate; (R)-Pantothenate; Propanoyl phosphate; Diphosphate; L-Proline; Proline-histidine-glutamine tripeptide; Putrescine; Pyoverdine P putida specific; Raffinose; D-Ribose; Riboflavin C17H20N4O6; L-Rhamnose; Sulfur; Salmochelin-S4; Salmochelin-S4-Fe-III; Salicin; D-Sorbitol; Selenate; D-Serine; L-Serine; Serine-glutamine-glycine tripeptide; Selenite; Sulfite; Sulfate; Spermidine; Staphyloferrin A; Staphyloferrin B; Succinate; Sucrose; L-tartrate; Taurine; Tetrathionate; Tagatose; Thiamin; L-Threonine; Thymine; 2 4 6 Trinitrotoluene; Toluene; Trehalose; L-Tryptophan; Thiosulfate; L-Tyrosine; Undecaprenyl diphosphate; Undecaprenyl phosphate; Uracil; Urate; Urea; L-Valine; Xanthine; Xylotriose; D-Xylose; Xylan (4 backbone units, 1 glcur side chain); Xylobiose; Zinc.